SRR9205724.asm1 (Gibbons-Lab/2021_microbiome_course_data): Cysteine Metabolism
Organism: an organism or community that the file does not name
17 reactions and 24 genes.
The model file names no subsystems; reactions are grouped by the subsystem or pathway that their identifiers have in BiGG, VMH, KEGG or MetaCyc, so a group may be only a fragment of its pathway.

reaction | equation | compartment | EC | gene rule | PMID
3SALATAi: 3-sulfino-alanine transaminase (irreversible) | 3-Sulfino-L-alanine + 2-Oxoglutarate + H+ ⇌ 3-Sulfinopyruvate + L-Glutamate | cytosol | 2.6.1.1 | k141_50_33 or k141_51_11 | -
AMPTASECG: Alanyl aminopeptidase (cys-gly) | Cys Gly + H2O → L-Cysteine + Glycine | cytosol | 3.4.11.1, 3.4.11.2, 3.4.11.23, 3.4.13.-, 3.4.13.18 | k141_107_44 or k141_130_14 or k141_16_41 or (k141_55_60 and k141_91_48) | -
CYSDS: Cysteine Desulfhydrase | L-Cysteine + H2O → Hydrogen sulfide + Ammonium + Pyruvate | cytosol | 4.4.1.1, 4.4.1.28, 4.4.1.8 | k141_21_22 or k141_50_112 or k141_50_17 | -
CYSS: Cysteine synthase | O-Acetyl-L-serine + Hydrogen sulfide → Acetate + L-Cysteine + H+ | cytosol | 2.5.1.47, 2.5.1.65 | k141_13_7 or k141_21_22 or k141_24_11 | -
CYSDSF: Cysteine desulfurase | L-Cysteine ⇌ L-Alanine + Sulfur | cytosol | - | k141_103_5 | -
CYSTA: Cysteine transaminase | 2-Oxoglutarate + L-Cysteine → L-Glutamate + Mercaptopyruvate | cytosol | 2.6.1.1, 2.6.1.3 | k141_108_32 or k141_50_33 or k141_51_11 | -
CYSS_2: Cysteine synthase | O-Acetyl-L-serine + Hydrogen sulfide → Acetate + L-Cysteine + H+ | cytosol | 2.5.1.47, 2.5.1.65 | k141_13_7 | -
ASPA2 | 3-Sulfino-L-alanine + 2-Oxoglutarate + H+ → 3-Sulfinopyruvate + L-Glutamate | cytosol | - | k141_51_11 | -
SADT2: Sulfate adenyltransferase | ATP + GTP + H2O + Sulfate → Adenosine 5'-phosphosulfate + GDP + Phosphate + Diphosphate | cytosol | 2.7.7.4 | k141_93_22 and k141_93_23 | -
ADSK: Adenylyl-sulfate kinase | Adenosine 5'-phosphosulfate + ATP → ADP + H+ + 3'-Phosphoadenylyl sulfate | cytosol | 2.7.1.25 | k141_93_22 or k141_93_24 or (k141_93_22 and k141_93_23) | -
PAPSR: Phosphoadenylyl-sulfate reductase (thioredoxin) | 3'-Phosphoadenylyl sulfate + Reduced thioredoxin → 2 H+ + Adenosine 3',5'-bisphosphate + Sulfite + Oxidized thioredoxin | cytosol | 1.8.4.8 | k141_10_163 or k141_27_91 or k141_84_45 | -
BPNT: 3',5'-bisphosphate nucleotidase | H2O + Adenosine 3',5'-bisphosphate → AMP + Phosphate | cytosol | 3.1.3.7, 3.1.3.97 | k141_93_26 | -
SULR: Sulfite reductase (NADPH2) | 5 H+ + 3 NADPH + Sulfite → 3 H2O + Hydrogen sulfide + 3 NADP+ | cytosol | 1.8.1.2 | k141_46_9 | -
SERAT: Serine O-acetyltransferase | Acetyl-CoA + L-Serine ⇌ O-Acetyl-L-serine + CoA | cytosol | 2.3.1.30 | k141_36_12 | -
AHSERL4: Cysteine synthase  Thiosulfate | O-Acetyl-L-serine + Reduced thioredoxin + Thiosulfate → Acetate + L-Cysteine + H+ + Sulfite + Oxidized thioredoxin | cytosol | 2.5.1.47, 2.5.1.49, 4.2.99.8 | k141_13_7 or k141_21_22 | -
SLCYSS: O-acetyl-L-serine sulfhydrylase | O-Acetyl-L-serine + Thiosulfate → Acetate + S-Sulfo-L-cysteine | cytosol | 2.5.1.47 | k141_13_7 or k141_88_29 | -
SCYSSL: S-sulfo-L-cysteine sulfite lyase | 2 Reduced glutathione + S-Sulfo-L-cysteine → L-Cysteine + Oxidized glutathione + H+ + Sulfite | cytosol | - | - | -

Genes: k141_50_33, k141_51_11, k141_93_22, k141_93_24, k141_93_23, k141_13_7, k141_21_22, k141_107_44, k141_130_14, k141_16_41, k141_55_60, k141_91_48, k141_93_26, k141_50_112, k141_50_17, k141_103_5, k141_24_11, k141_108_32, k141_10_163, k141_27_91, k141_84_45, k141_36_12, k141_88_29, k141_46_9